One subsystem of Rhizobium_leguminosarum_bv._viciae_3841_SEED_model (yw595/SEED), a genome-scale metabolic model of Rhizobium johnstonii 3841: 4 reactions and 3 genes.

1. L-Alanine:3-oxopropanoate aminotransferase, EC 2.6.1.18
   L-Alanine + 3-Oxopropanoate <=> Pyruvate + beta-Alanine  (cytosol)
   Genes: peg.6123

2. D-Alanine:2-oxoglutarate aminotransferase, EC 2.6.1.21
   2-Oxoglutarate + D-Alanine <=> Pyruvate + D-Glutamate  (cytosol)
   Genes: peg.2363

3. L-Alanine:3-oxopropanoate aminotransferase, EC 2.6.1.18
   L-Alanine + 3-Oxo-2-methylpropanoate <=> Pyruvate + L-3-Amino-isobutyrate  (cytosol)
   Genes: peg.6123

4. L-serine ammonia-lyase, EC 4.3.1.15
   L-Serine => NH3 + Pyruvate  (cytosol)
   Genes: peg.2629

Subsystem: Pyruvate Alanine Serine Interconversions